One subsystem of Lactobacillus reuteri strain KLR4001 (Tjmoutinho/Lactobacillus), a genome-scale metabolic model of Limosilactobacillus reuteri: 7 reactions and 4 genes.
The model file names no subsystems; reactions are grouped by the subsystem or pathway that their identifiers have in BiGG, VMH, KEGG or MetaCyc, so a group may be only a fragment of its pathway.

1. N6-Acetyl-LL-2,6-diaminoheptanedioate amidohydrolase, EC 3.5.1.47
   H2O + N-acetyl-LL-2,6-diaminopimelate <-> Acetate + LL-2,6-Diaminopimelate  (cytosol)
   Genes: 1598_._303_._peg_._1556

2. LL-2,6-Diaminoheptanedioate 2-epimerase, EC 5.1.1.7
   LL-2,6-Diaminopimelate <-> meso-2,6-Diaminopimelate  (cytosol)
   Genes: 1598_._303_._peg_._1560

3. meso-2,6-diaminoheptanedioate carboxy-lyase (L-lysine-forming), EC 4.1.1.20
   H+ + meso-2,6-Diaminopimelate <-> CO2 + L-Lysine  (cytosol)
   Genes: 1598_._303_._peg_._1558

4. UDP-N-acetylmuramoyl-L-alanyl-D-glutamate:(L)-meso-2,6-diaminoheptanedioate gamma-ligase (ADP-forming), EC 6.3.2.13
   ATP + meso-2,6-Diaminopimelate + UDP-N-acetylmuramoyl-L-alanyl-D-glutamate -> ADP + Phosphate + H+ + UDP-N-acetylmuramoyl-L-alanyl-D-gamma-glutamyl-meso-2-6-diaminopimelate  (cytosol)

5. UDP-N-acetylmuramoyl-L-alanyl-D-glutamyl-meso-2,6-diaminoheptanedioate:D-alanyl-D-alanine ligase(ADP-forming), EC 6.3.2.10, 6.3.2.15
   ATP + Ala-Ala + UDP-N-acetylmuramoyl-L-alanyl-D-gamma-glutamyl-meso-2-6-diaminopimelate -> ADP + Phosphate + H+ + UDP-N-acetylmuramoyl-L-alanyl-D-glutamyl-6-carboxy-L-lysyl-D-alanyl- D-alanine  (cytosol)

6. rxn03012, EC 3.5.99.-
   L-2-Amino-6-oxopimelate -> H2O + H+ + tetrahydrodipicolinate  (cytosol)

7. Acetyl-CoA:L-2,3,4,5-tetrahydrodipicolinate N2-acetyltransferase, EC 2.3.1.89
   H2O + Acetyl-CoA + tetrahydrodipicolinate <-> CoA + L-2-Acetamido-6-oxopimelate  (cytosol)
   Genes: 1598_._303_._peg_._1557

Genes: 1598_._303_._peg_._1557, 1598_._303_._peg_._1560, 1598_._303_._peg_._1556, 1598_._303_._peg_._1558

Subsystem: Lysine biosynthesis